Gut microbiome atlas model msp_0090: Fatty Acid Degradation
Organism: Alistipes putredinis (metagenomic species pangenome msp_0090)
9 reactions.
The model file names no subsystems; reactions are grouped by the subsystem or pathway that their identifiers have in BiGG, VMH, KEGG or MetaCyc, so a group may be only a fragment of its pathway.

- FADH2 + (2E)-Hexadecenoyl-CoA -> FAD + Palmitoyl-CoA in the cytosol. Palmitoyl-CoA:oxygen 2-oxidoreductase (EC 1.3.3.6, 1.3.99.3, 1.3.99.13, 1.3.99.-), no gene assigned.
- (S)-3-Hydroxybutyryl-CoA <-> H2O + Crotonyl-CoA in the cytosol. (S)-3-Hydroxybutanoyl-CoA hydro-lyase (EC 4.2.1.17), no gene assigned.
- Crotonyl-CoA + FADH2 -> FAD + Butyryl-CoA in the cytosol. Butanoyl-CoA:oxygen 2-oxidoreductase (EC 1.3.3.6, 1.3.99.2, 1.3.99.3, 1.3.99.-), no gene assigned.
- FADH2 + (2E)-Octenoyl-CoA -> FAD + Octanoyl-CoA in the cytosol. Octanoyl-CoA:oxygen 2-oxidoreductase (EC 1.3.3.6, 1.3.99.3, 1.3.99.13, 1.3.99.-), no gene assigned.
- FADH2 + (2E)-Dodecenoyl-CoA -> FAD + Lauroyl-CoA in the cytosol. Lauroyl-CoA:(acceptor) 2,3-oxidoreductase (EC 1.3.3.6, 1.3.99.3, 1.3.99.13, 1.3.99.-), no gene assigned.
- FADH2 + (2E)-Tetradecenoyl-CoA -> FAD + Myristoyl-CoA in the cytosol. Tetradecanoyl-CoA:(acceptor) 2,3-oxidoreductase (EC 1.3.3.6, 1.3.99.3, 1.3.99.13, 1.3.99.-), no gene assigned.
- FADH2 + (2E)-Hexenoyl-CoA -> FAD + Hexanoyl-CoA in the cytosol. Hexanoyl-CoA:(acceptor) 2,3-oxidoreductase (EC 1.3.3.6, 1.3.99.2, 1.3.99.3, 1.3.99.13, 1.3.99.-), no gene assigned.
- FADH2 + (2E)-Decenoyl-CoA -> FAD + Decanoyl-CoA in the cytosol. Decanoyl-CoA:(acceptor) 2,3-oxidoreductase (EC 1.3.3.6, 1.3.99.3, 1.3.99.13, 1.3.99.-), no gene assigned.
- NAD + Reduced rubredoxin <-> NADH + H+ + Oxidized rubredoxin in the cytosol. Rubredoxin:NAD+ oxidoreductase (EC 1.18.1.1, 1.18.1.4), no gene assigned.